output_pathwaytools_UTI89 (PaulineGHG/aucomana): pyruvate fermentation to (S)-acetoin
Organism: an organism or community that the file does not name
3 reactions and 7 genes.

1. acetolactate synthase
   H+ + 2 pyruvate → (S)-2-acetolactate + CO2  (cytosol)
   Genes: (UTI89_C4227) or (UTI89_C0085) or (UTI89_C4226) or (UTI89_C0086) or (UTI89_C4325) or (UTI89_C4324)

2. RXN-6081
   (S)-2-acetolactate + an oxidized unknown electron carrier + H+ → diacetyl + CO2 + a reduced unknown two electron carrier  (cytosol)

3. oxidoreductase UcpA
   diacetyl + NADH + H+ → (S)-acetoin + NAD+  (cytosol)
   Genes: UTI89_C2759

Genes: UTI89_C4227, UTI89_C0085, UTI89_C4226, UTI89_C0086, UTI89_C4325, UTI89_C4324, UTI89_C2759